m9-EX_glc__D_e10.0-EX_thr__L_e6.67Context_Model (extrevaro/e-merlin): Alternate Carbon Metabolism
Organism: Escherichia coli str. K-12 substr. MG1655
149 reactions and 153 genes.
The model file names no subsystems; reactions are grouped by the subsystem or pathway that their identifiers have in BiGG, VMH, KEGG or MetaCyc, so a group may be only a fragment of its pathway.

1. Arabinose-5-phosphate isomerase, EC 5.3.1.13
   D-Ribulose 5-phosphate <-> D-Arabinose 5-phosphate  (cytosol)
   Genes: gutQ or kdsD

2. Alpha-amylase (periplasm)
   1,4-alpha-D-glucan -> Maltohexaose  (periplasm)
   Genes: malS

3. 3-hydroxycinnamate hydroxylase, EC 1.14.13.127
   3-hydroxycinnamic acid + H+ + Nicotinamide adenine dinucleotide - reduced + O2 -> 2,3-dihydroxicinnamic acid + H2O + Nicotinamide adenine dinucleotide  (cytosol)
   Genes: mhpA

4. 2,3-dihydroxycinnamate 1,2-dioxygenase, EC 1.13.11.16
   2,3-dihydroxicinnamic acid + O2 -> H+ + 2-hydroxy-6-ketononatrienedioate  (cytosol)
   Genes: mhpB

5. 2-hydroxy-6-ketononotrienedioate hydrolase, EC 3.7.1.14
   H2O + 2-hydroxy-6-ketononatrienedioate -> Fumarate + H+ + 2-Oxopent-4-enoate  (cytosol)
   Genes: mhpC

6. 2-oxopent-4-enoate hydratase, EC 4.2.1.80
   H2O + 2-Oxopent-4-enoate -> 4-Hydroxy-2-oxopentanoate  (cytosol)
   Genes: mhpD

7. 4-hydroxy-2-oxopentanoate aldolase, EC 4.1.2, 4.1.2.n4, 4.1.3.39
   4-Hydroxy-2-oxopentanoate -> Acetaldehyde + Pyruvate  (cytosol)
   Genes: mhpE

8. Aldehyde dehydrogenase (acetaldehyde, NADP), EC 1.2.1.-, 1.2.1.4, 1.2.1.5
   Acetaldehyde + H2O + Nicotinamide adenine dinucleotide phosphate -> Acetate + 2 H+ + Nicotinamide adenine dinucleotide phosphate - reduced  (cytosol)
   Genes: aldB

9. 2-dehydro-3-deoxy-6-phosphogalactonate aldolase, EC 4.1.2.21, 4.1.2.55
   2-Dehydro-3-deoxy-D-galactonate 6-phosphate <-> Glyceraldehyde 3-phosphate + Pyruvate  (cytosol)
   Genes: dgoA

10. Tagatose-bisphosphate aldolase, EC 4.1.2.40
   D-Tagatose 1,6-biphosphate <-> Dihydroxyacetone phosphate + Glyceraldehyde 3-phosphate  (cytosol)
   Genes: (gatZ and gatY) or (kbaZ and kbaY)

11. L-fuculose 1-phosphate aldolase, EC 4.1.2.17
   L-Fuculose 1-phosphate <-> Dihydroxyacetone phosphate + L-Lactaldehyde  (cytosol)
   Genes: ygbL or fucA

12. Glycerol-3-phosphate dehydrogenase (NADP), EC 1.1.1.94
   Glycerol 3-phosphate + Nicotinamide adenine dinucleotide phosphate <-> Dihydroxyacetone phosphate + H+ + Nicotinamide adenine dinucleotide phosphate - reduced  (cytosol)
   Genes: gpsA

13. Rhamnulose-1-phosphate aldolase, EC 4.1.2.19
   L-Rhamnulose 1-phosphate <-> Dihydroxyacetone phosphate + L-Lactaldehyde  (cytosol)
   Genes: rhaD

14. Lacaldehyde reductase (S-propane-1,2-diol forming), EC 1.1.1.77
   H+ + L-Lactaldehyde + Nicotinamide adenine dinucleotide - reduced <-> (S)-Propane-1,2-diol + Nicotinamide adenine dinucleotide  (cytosol)
   Genes: fucO

15. Methylisocitrate lyase, EC 4.1.3.30
   Methylisocitrate <-> Pyruvate + Succinate  (cytosol)
   Genes: prpB

16. Propanoyl-CoA: succinate CoA-transferase, EC 2.8.3.1
   Propanoyl-CoA + Succinate -> Propionate (n-C3:0) + Succinyl-CoA  (cytosol)
   Genes: scpC

17. Propionate kinase, EC 2.7.2.15
   ADP C10H12N5O10P2 + Propanoyl phosphate <-> ATP C10H12N5O13P3 + Propionate (n-C3:0)  (cytosol)
   Genes: tdcD

18. Methylmalonyl-CoA mutase
   Succinyl-CoA -> (S)-Methylmalonyl-CoA  (cytosol)
   Genes: scpA

19. Methylmalonyl-CoA decarboxylase, EC 4.1.1.41, 4.1.1.9
   H+ + (S)-Methylmalonyl-CoA -> CO2 + Propanoyl-CoA  (cytosol)
   Genes: scpB

20. 2-methylcitrate synthase, EC 2.3.3.5
   H2O + Oxaloacetate + Propanoyl-CoA -> 2-Methylcitrate + Coenzyme A + H+  (cytosol)
   Genes: prpC

21. 2-methylcitrate dehydratase, EC 4.2.1.79
   2-Methylcitrate -> Cis-2-Methylaconitate + H2O  (cytosol)
   Genes: prpD

22. Phosphate acetyltransferase, EC 2.3.1.222, 2.3.1.8
   Phosphate + Propanoyl-CoA -> Coenzyme A + Propanoyl phosphate  (cytosol)
   Genes: pta

23. 3-(3-hydroxy-phenyl)propionate hydroxylase, EC 1.14.13.127
   3-(3-hydroxy-phenyl)propionate + H+ + Nicotinamide adenine dinucleotide - reduced + O2 -> 3-(2,3-Dihydroxyphenyl)propanoate + H2O + Nicotinamide adenine dinucleotide  (cytosol)
   Genes: mhpA

24. 2,3-dihydroxypheylpropionate 1,2-dioxygenase, EC 1.13.11.16
   3-(2,3-Dihydroxyphenyl)propanoate + O2 -> H+ + 2-Hydroxy-6-oxonona-2,4-diene-1,9-dioate  (cytosol)
   Genes: mhpB

25. 2-hydroxy-6-ketonona-2,4-dienedioic acid hydrolase, EC 3.7.1.14
   H2O + 2-Hydroxy-6-oxonona-2,4-diene-1,9-dioate -> H+ + 2-Oxopent-4-enoate + Succinate  (cytosol)
   Genes: mhpC

26. Acetyl-CoA:acetoacetyl-CoA transferase, EC 2.8.3.8, 2.8.3.9
   Acetoacetate + Acetyl-CoA -> Acetoacetyl-CoA + Acetate  (cytosol)
   Genes: atoD and atoA

27. N-acetylmuramate 6-phosphate hydrolase, EC 4.2.1.126
   N-acetylmuramate 6-phosphate + H2O -> N-Acetyl-D-glucosamine 6-phosphate + D-Lactate  (cytosol)
   Genes: murQ

28. N-acetylmannosamine 6-phosphate epimerase, EC 5.1.3.9
   N-Acetyl-D-mannosamine 6-phosphate <-> N-Acetyl-D-glucosamine 6-phosphate  (cytosol)
   Genes: nanE

29. N-Acetylneuraminate lyase, EC 4.1.3.3
   N-Acetylneuraminate -> N-Acetyl-D-mannosamine + Pyruvate  (cytosol)
   Genes: nanA

30. N-acetyl-D-mannosamine kinase, EC 2.7.1.60
   N-Acetyl-D-mannosamine + ATP C10H12N5O13P3 -> N-Acetyl-D-mannosamine 6-phosphate + ADP C10H12N5O10P2 + H+  (cytosol)
   Genes: nanK

31. Adenosine hydrolase, EC 3.2.2.1, 3.2.2.7, 3.2.2.8
   Adenosine + H2O -> Adenine + D-Ribose  (cytosol)
   Genes: rihC

32. Ribokinase, EC 2.7.1.15
   ATP C10H12N5O13P3 + D-Ribose -> ADP C10H12N5O10P2 + H+ + Alpha-D-Ribose 5-phosphate  (cytosol)
   Genes: rbsK

33. Phosphopentomutase, EC 5.4.2, 5.4.2.2, 5.4.2.7
   Alpha-D-Ribose 1-phosphate <-> Alpha-D-Ribose 5-phosphate  (cytosol)
   Genes: yhfW or deoB

34. Alcohol dehydrogenase (glycerol), EC 1.1.1.21, 1.1.1.72
   D-Glyceraldehyde + H+ + Nicotinamide adenine dinucleotide - reduced <-> Glycerol + Nicotinamide adenine dinucleotide  (cytosol)
   Genes: frmA

35. Glycerol dehydrogenase, EC 1.1.1.6
   Glycerol + Nicotinamide adenine dinucleotide -> Dihydroxyacetone + H+ + Nicotinamide adenine dinucleotide - reduced  (cytosol)
   Genes: gldA

36. Dihydroxyacetone phosphotransferase, EC 2.7.1.121
   Dihydroxyacetone + Phosphoenolpyruvate -> Dihydroxyacetone phosphate + Pyruvate  (cytosol)
   Genes: dhaM and dhaL and dhaK and ptsH and ptsI

37. Glycerol kinase, EC 2.7.1.30
   ATP C10H12N5O13P3 + Glycerol -> ADP C10H12N5O10P2 + Glycerol 3-phosphate + H+  (cytosol)
   Genes: glpK

38. Aldehyde dehydrogenase (propanal, NADP)
   H2O + Nicotinamide adenine dinucleotide phosphate + Propanal -> 2 H+ + Nicotinamide adenine dinucleotide phosphate - reduced + Propionate (n-C3:0)  (cytosol)
   Genes: aldB

39. Allose kinase, EC 2.7.1.55
   D-Allose + ATP C10H12N5O13P3 -> ADP C10H12N5O10P2 + D-Allose 6-phosphate + H+  (cytosol)
   Genes: alsK

40. Allose 6-phosphate isomerase, EC 5.3.1.6
   D-Allose 6-phosphate <-> Allulose 6-phosphate  (cytosol)
   Genes: rpiB

41. Allulose 6-phosphate epimerase, EC 5.1.3, 5.1.3.-
   Allulose 6-phosphate <-> D-Fructose 6-phosphate  (cytosol)
   Genes: alsE

42. Mannitol-1-phosphate 5-dehydrogenase, EC 1.1.1.17
   D-Mannitol 1-phosphate + Nicotinamide adenine dinucleotide <-> D-Fructose 6-phosphate + H+ + Nicotinamide adenine dinucleotide - reduced  (cytosol)
   Genes: mtlD

43. Mannose-6-phosphate isomerase, EC 5.3.1.8
   D-Mannose 6-phosphate <-> D-Fructose 6-phosphate  (cytosol)
   Genes: manA

44. Sorbitol-6-phosphate dehydrogenase, EC 1.1.1.140
   Nicotinamide adenine dinucleotide + D-Sorbitol 6-phosphate <-> D-Fructose 6-phosphate + H+ + Nicotinamide adenine dinucleotide - reduced  (cytosol)
   Genes: srlD

45. Allantoate amidohydrolase, EC 3.5.3.9
   Allantoate + 2 H2O + 2 H+ -> CO2 + 2 Ammonium + (-)-Ureidoglycolate  (cytosol)
   Genes: allC

46. Ureidoglycolate dehydrogenase, EC 1.1.1.154, 1.1.1.350
   Nicotinamide adenine dinucleotide + (-)-Ureidoglycolate -> H+ + Nicotinamide adenine dinucleotide - reduced + Oxalureate  (cytosol)
   Genes: allD

47. Altronate hydrolase, EC 4.2.1.7
   D-Altronate -> 2-Dehydro-3-deoxy-D-gluconate + H2O  (cytosol)
   Genes: uxaA

48. 2-dehydro-3-deoxygluconokinase, EC 2.7.1.178, 2.7.1.45
   2-Dehydro-3-deoxy-D-gluconate + ATP C10H12N5O13P3 -> 2-Dehydro-3-deoxy-D-gluconate 6-phosphate + ADP C10H12N5O10P2 + H+  (cytosol)
   Genes: kdgK

49. Acetyl-CoA:butyrate-CoA transferase, EC 2.8.3.8
   Acetyl-CoA + Butyrate (n-C4:0) -> Acetate + Butanoyl-CoA  (cytosol)
   Genes: atoD and atoA

50. Cinnamate dioxygenase, EC 1.14.12.19
   Trans-Cinnamate + H+ + Nicotinamide adenine dinucleotide - reduced + O2 -> Cis-3-(3-carboxyethenyl)-3,5-cyclohexadiene-1,2-diol + Nicotinamide adenine dinucleotide  (cytosol)
   Genes: hcaE and hcaF and hcaC and hcaD

51. 2,3-dihydroxycinnamate dehydrogenase, EC 1.3.1.87
   Cis-3-(3-carboxyethenyl)-3,5-cyclohexadiene-1,2-diol + Nicotinamide adenine dinucleotide -> 2,3-dihydroxicinnamic acid + H+ + Nicotinamide adenine dinucleotide - reduced  (cytosol)
   Genes: hcaB

52. L-arabinose isomerase, EC 5.3.1.4, 5.3.1.5
   L-Arabinose <-> L-Ribulose  (cytosol)
   Genes: araA

53. L-ribulokinase (L-ribulose), EC 2.7.1.16
   ATP C10H12N5O13P3 + L-Ribulose -> ADP C10H12N5O10P2 + H+ + L-Ribulose 5-phosphate  (cytosol)
   Genes: araB

54. L-ribulose-phosphate 4-epimerase, EC 5.1.3.4
   L-Ribulose 5-phosphate <-> D-Xylulose 5-phosphate  (cytosol)
   Genes: araD or sgbE or ulaF

55. Cytidine hydrolase, EC 3.2.2.3, 3.2.2.8
   Cytidine + H2O -> Cytosine + D-Ribose  (cytosol)
   Genes: rihC or rihA or rihB

56. 2,3-diaminopropionate amonnia lyase, EC 4.3.1.15
   2,3-diaminopropionate + H2O -> 2 Ammonium + Pyruvate  (cytosol)
   Genes: ygeX

57. 2,3-dehydroadipyl-CoA hydratase, EC 4.2.1.17
   2,3-dehydroadipyl-CoA + H2O <-> (3S)-3-Hydroxyadipyl-CoA  (cytosol)
   Genes: paaF

58. 3-hydroxyadipyl-CoA dehydrogenase (NAD+), EC 1.1.1.157, 1.1.1.35
   (3S)-3-Hydroxyadipyl-CoA + Nicotinamide adenine dinucleotide <-> H+ + Nicotinamide adenine dinucleotide - reduced + 3-Oxoadipyl-CoA  (cytosol)
   Genes: paaH

59. Diacetylchitobiose-6-phosphate hydrolase
   Diacetylchitobiose-6-phosphate + H2O -> N-Acetyl-D-glucosamine 6-phosphate + N-Acetyl-D-glucosamine  (cytosol)
   Genes: chbF

60. 2,3 dioxo-L-gulonate reductase, EC 1.1.1.130
   2,3-Dioxo-L-gulonate + H+ + Nicotinamide adenine dinucleotide - reduced -> 3-Dehydro-L-gulonate + Nicotinamide adenine dinucleotide  (cytosol)
   Genes: yiaK

61. 3-keto-L-gulonate kinase, EC 2.7.1.53
   3-Dehydro-L-gulonate + ATP C10H12N5O13P3 -> 3-keto-L-gulonate-6-phosphate + ADP C10H12N5O10P2 + H+  (cytosol)
   Genes: lyxK

62. 3-keto-L-gulonate 6-phosphate decarboxylase, EC 4.1.1.85
   3-keto-L-gulonate-6-phosphate + H+ -> CO2 + L-Xylulose 5-phosphate  (cytosol)
   Genes: sgbH or ulaD

63. L-xylulose 5-phosphate 3-epimerase, EC 5.-.-.-, 5.1.3.22
   L-Xylulose 5-phosphate -> L-Ribulose 5-phosphate  (cytosol)
   Genes: ulaE

64. D(-)-tartrate dehydratase, EC 4.2.1.81
   D-tartrate -> H2O + Oxaloacetate  (cytosol)
   Genes: fumB

65. 2,5-diketo-D-gluconate reductase
   2,5-diketo-D-gluconate + H+ + Nicotinamide adenine dinucleotide phosphate - reduced -> 2-Dehydro-L-gulonate + Nicotinamide adenine dinucleotide phosphate  (cytosol)
   Genes: dkgB or dkgA

66. 2-Dehydro-L-gulonate reductase to gluconate (NADH)
   2-Dehydro-L-gulonate + H+ + Nicotinamide adenine dinucleotide - reduced -> D-Gluconate + Nicotinamide adenine dinucleotide  (cytosol)
   Genes: ghrB

67. 5-dehydro-D-gluconate reductase, EC 1.1.1, 1.1.1.69
   5-Dehydro-D-gluconate + H+ + Nicotinamide adenine dinucleotide phosphate - reduced <-> D-Gluconate + Nicotinamide adenine dinucleotide phosphate  (cytosol)
   Genes: idnO

68. Gluconokinase, EC 2.7.1.12
   ATP C10H12N5O13P3 + D-Gluconate -> 6-Phospho-D-gluconate + ADP C10H12N5O10P2 + H+  (cytosol)
   Genes: gntK or idnK

69. 2-Dehydro-L-gulonate reductase to gluconate (NADPH)
   2-Dehydro-L-gulonate + H+ + Nicotinamide adenine dinucleotide phosphate - reduced -> D-Gluconate + Nicotinamide adenine dinucleotide phosphate  (cytosol)
   Genes: ghrB

70. 2-dehydro-L-gulonate reductase (NADH)
   2-Dehydro-L-gulonate + H+ + Nicotinamide adenine dinucleotide - reduced -> L-Idonate + Nicotinamide adenine dinucleotide  (cytosol)
   Genes: ghrB

71. L-idonate 5-dehydrogenase, EC 1.1.1.264, 1.1.1.366
   5-Dehydro-D-gluconate + H+ + Nicotinamide adenine dinucleotide - reduced <-> L-Idonate + Nicotinamide adenine dinucleotide  (cytosol)
   Genes: idnD

72. 2-dehydro-L-gulonate reductase (NADPH)
   2-Dehydro-L-gulonate + H+ + Nicotinamide adenine dinucleotide phosphate - reduced -> L-Idonate + Nicotinamide adenine dinucleotide phosphate  (cytosol)
   Genes: ghrB

73. 2,5-diketo-D-gluconate reductase (NADH)
   2,5-diketo-D-gluconate + H+ + Nicotinamide adenine dinucleotide - reduced -> 5-Dehydro-D-gluconate + Nicotinamide adenine dinucleotide  (cytosol)
   Genes: ghrB

74. L-indonate 5-dehydrogenase (NADP), EC 1.1.1.264
   5-Dehydro-D-gluconate + H+ + Nicotinamide adenine dinucleotide phosphate - reduced -> L-Idonate + Nicotinamide adenine dinucleotide phosphate  (cytosol)
   Genes: idnD

75. 2,5-diketo-D-gluconate reductase (NADPH), EC 1.1.1, 1.1.1.215
   2,5-diketo-D-gluconate + H+ + Nicotinamide adenine dinucleotide phosphate - reduced -> 5-Dehydro-D-gluconate + Nicotinamide adenine dinucleotide phosphate  (cytosol)
   Genes: ghrB

76. L-ascorbate 6-phosphate lactonase, EC 3.1.1, 3.1.1.-
   L-ascorbate-6-phosphate + H2O -> 3-keto-L-gulonate-6-phosphate + H+  (cytosol)
   Genes: ulaG

77. Fructose-1-phosphate kinase, EC 2.7.1.56
   ATP C10H12N5O13P3 + D-Fructose 1-phosphate -> ADP C10H12N5O10P2 + D-Fructose 1,6-bisphosphate + H+  (cytosol)
   Genes: fruK

78. Fructoselysine 3-epimerase
   Psicoselysine <-> Fructoselysine  (cytosol)
   Genes: frlC

79. Fructoselysine Kinase
   ATP C10H12N5O13P3 + Fructoselysine -> ADP C10H12N5O10P2 + Fructoselysine Phosphate + H+  (cytosol)
   Genes: frlD

80. Fructoselysine phosphate deglycase
   Fructoselysine Phosphate + H2O <-> D-Glucose 6-phosphate + L-Lysine  (cytosol)
   Genes: frlB

81. Phosphoglucomutase, EC 5.4.2.2, 5.4.2.5, 5.4.2.8
   D-Glucose 1-phosphate <-> D-Glucose 6-phosphate  (cytosol)
   Genes: pgm or yqaB

82. Alpha,alpha-trehalose-phosphate synthase (UDP-forming), EC 2.4.1.15
   D-Glucose 6-phosphate + UDPglucose -> H+ + Alpha,alpha'-Trehalose 6-phosphate + UDP C9H11N2O12P2  (cytosol)
   Genes: otsA

83. Trehalose-6-phosphate hydrolase, EC 3.2.1.122, 3.2.1.93
   H2O + Alpha,alpha'-Trehalose 6-phosphate -> D-Glucose 6-phosphate + D-Glucose  (cytosol)
   Genes: treC

84. D-glucose O-acetyltransferase, EC 2.3.1.79
   Acetyl-CoA + D-Glucose <-> 6-Acetyl-D-glucose + Coenzyme A  (cytosol)
   Genes: maa

85. Xylose isomerase, EC 5.3.1.5
   D-Glucose <-> D-Fructose  (cytosol)
   Genes: xylA

86. Trehalose-phosphatase, EC 3.1.3.12
   H2O + Alpha,alpha'-Trehalose 6-phosphate -> Phosphate + Trehalose  (cytosol)
   Genes: otsB

87. Alpha,alpha-trehalase, EC 3.2.1.28
   H2O + Trehalose -> 2 D-Glucose  (cytosol)
   Genes: treF

88. Glycerol 2-phosphate phosphatase (periplasmic), EC 3.1.3.19
   Glycerol 2-phosphate + H2O -> Glycerol + Phosphate  (periplasm)
   Genes: aphA

89. L-fucose isomerase, EC 5.3.1.3
   L-Fucose <-> L-fuculose  (cytosol)
   Genes: fucI

90. L-fuculokinase, EC 2.7.1.51
   ATP C10H12N5O13P3 + L-fuculose -> ADP C10H12N5O10P2 + L-Fuculose 1-phosphate + H+  (cytosol)
   Genes: fucK

91. Glucosamine-6-phosphate deaminase, EC 3.5.99.6
   D-Glucosamine 6-phosphate + H2O -> D-Fructose 6-phosphate + Ammonium  (cytosol)
   Genes: nagB

92. D-galactose 1-phosphatase, EC 3.1.3.94
   Alpha-D-Galactose 1-phosphate + H2O -> D-Galactose + Phosphate  (periplasm)
   Genes: agp

93. Galactarate dehydratase, EC 4.2.1.42
   D-Galactarate -> 5-Dehydro-4-deoxy-D-glucarate + H2O  (cytosol)
   Genes: garD

94. 5-dehydro-4-deoxyglucarate aldolase, EC 4.1.2.20
   5-Dehydro-4-deoxy-D-glucarate -> 2-Hydroxy-3-oxopropanoate + Pyruvate  (cytosol)
   Genes: garL

95. Hydroxypyruvate isomerase, EC 5.3.1.22
   Hydroxypyruvate <-> 2-Hydroxy-3-oxopropanoate  (cytosol)
   Genes: hyi

96. Tartronate semialdehyde reductase, EC 1.1.1, 1.1.1.60
   2-Hydroxy-3-oxopropanoate + H+ + Nicotinamide adenine dinucleotide - reduced <-> (R)-Glycerate + Nicotinamide adenine dinucleotide  (cytosol)
   Genes: glxR or garR

97. L-galactonate oxidoreductase, EC 1.1.1.
   L-Galactonate + Nicotinamide adenine dinucleotide -> H+ + Nicotinamide adenine dinucleotide - reduced + D-Tagaturonate  (cytosol)
   Genes: lgoD

98. Glucuronate isomerase (D-galacturonate), EC 5.3.1.12
   D-Galacturonate <-> D-Tagaturonate  (cytosol)
   Genes: uxaC

99. Tagaturonate reductase, EC 1.1.1.58
   D-Altronate + Nicotinamide adenine dinucleotide <-> H+ + Nicotinamide adenine dinucleotide - reduced + D-Tagaturonate  (cytosol)
   Genes: uxaB

100. Galactonate dehydratase, EC 4.2.1.140, 4.2.1.6
   D-Galactonate -> 2-Dehydro-3-deoxy-D-galactonate + H2O  (cytosol)
   Genes: dgoD

101. 2-dehydro-3-deoxygalactonokinase, EC 2.7.1.178, 2.7.1.58
   2-Dehydro-3-deoxy-D-galactonate + ATP C10H12N5O13P3 -> 2-Dehydro-3-deoxy-D-galactonate 6-phosphate + ADP C10H12N5O10P2 + H+  (cytosol)
   Genes: dgoK

102. Glucarate dehydratase, EC 4.2.1.40
   D-Glucarate -> 5-Dehydro-4-deoxy-D-glucarate + H2O  (cytosol)
   Genes: gudD or gudX

103. A-galactosidase (melibiose), EC 3.2.1.22
   H2O + Melibiose C12H22O11 -> D-Galactose + D-Glucose  (cytosol)
   Genes: melA

104. Galactokinase, EC 2.7.1.6
   ATP C10H12N5O13P3 + D-Galactose <-> ADP C10H12N5O10P2 + Alpha-D-Galactose 1-phosphate + H+  (cytosol)
   Genes: galK or wcaK

105. UDPglucose--hexose-1-phosphate uridylyltransferase, EC 2.7.7.12
   Alpha-D-Galactose 1-phosphate + UDPglucose <-> D-Glucose 1-phosphate + UDPgalactose  (cytosol)
   Genes: galT

106. UDPglucose 4-epimerase, EC 5.1.3.2
   UDPglucose <-> UDPgalactose  (cytosol)
   Genes: galE

107. Glucuronate isomerase (D-glucuronate), EC 5.3.1.12
   D-Glucuronate <-> D-Fructuronate  (cytosol)
   Genes: uxaC

108. Mannonate oxidoreductase, EC 1.1.1.57
   D-Mannonate + Nicotinamide adenine dinucleotide <-> D-Fructuronate + H+ + Nicotinamide adenine dinucleotide - reduced  (cytosol)
   Genes: uxuB

109. Glycolate oxidase
   Glycolate C2H3O3 + Ubiquinone-8 -> Glyoxylate + Ubiquinol-8  (cytosol)
   Genes: glcD and glcF and glcE

110. Glycolate oxidase
   Glycolate C2H3O3 + Menaquinone 8 -> Glyoxylate + Menaquinol 8  (cytosol)
   Genes: glcD and glcF and glcE

111. Glycolate oxidase
   2-Demethylmenaquinone 8 + Glycolate C2H3O3 -> 2-Demethylmenaquinol 8 + Glyoxylate  (cytosol)
   Genes: glcD and glcF and glcE

112. Hydroxypyruvate reductase (NADH), EC 1.1.1.26, 1.1.1.29, 1.1.1.81
   H+ + Hydroxypyruvate + Nicotinamide adenine dinucleotide - reduced -> (R)-Glycerate + Nicotinamide adenine dinucleotide  (cytosol)
   Genes: ghrA or ghrB

113. Hydroxypyruvate reductase (NADPH), EC 1.1.1, 1.1.1.79, 1.1.1.81
   H+ + Hydroxypyruvate + Nicotinamide adenine dinucleotide phosphate - reduced -> (R)-Glycerate + Nicotinamide adenine dinucleotide phosphate  (cytosol)
   Genes: ghrA or ghrB

114. Acetyl-CoA:hexanoate-CoA transferase, EC 2.8.3.8
   Acetyl-CoA + Hexanoate (n-C6:0) -> Acetate + Hexanoyl-CoA (n-C6:0CoA)  (cytosol)
   Genes: atoD and atoA

115. B-galactosidase, EC 3.2.1.108, 3.2.1.23
   H2O + Lactose C12H22O11 -> D-Galactose + D-Glucose  (cytosol)
   Genes: lacZ

116. Lyxose isomerase, EC 5.3.1.-
   L-Lyxose -> L-Xylulose  (cytosol)
   Genes: rhaA

117. L-xylulokinase, EC 2.7.1.53
   ATP C10H12N5O13P3 + L-Xylulose -> ADP C10H12N5O10P2 + H+ + L-Xylulose 5-phosphate  (cytosol)
   Genes: araB or lyxK

118. Malate decarboxylating oxidoreductase (decarboxylating), EC 1.1.1.83
   D-Malate + Nicotinamide adenine dinucleotide -> CO2 + Nicotinamide adenine dinucleotide - reduced + Pyruvate  (cytosol)
   Genes: dmlA

119. 2-O-alpha-mannosyl-6-phosphate-D-glycerate hydrolase, EC 3.2.1.170
   H2O + 2(alpha-D-Mannosyl-6-phosphate)-D-glycerate -> (R)-Glycerate + D-Mannose 6-phosphate  (cytosol)
   Genes: mngB

120. Phosphomannomutase, EC 5.4.2.8
   D-Mannose 1-phosphate <-> D-Mannose 6-phosphate  (cytosol)
   Genes: cpsG

121. Maltodextrin glucosidase (maltoheptaose), EC 3.2.1.20
   H2O + Maltoheptaose -> D-Glucose + Maltohexaose  (cytosol)
   Genes: malZ

122. Maltodextrin glucosidase (maltohexaose), EC 3.2.1.20
   H2O + Maltohexaose -> D-Glucose + Maltopentaose  (cytosol)
   Genes: malZ

123. Maltodextrin glucosidase (maltopentaose), EC 3.2.1.20, 3.2.1.74
   H2O + Maltopentaose -> D-Glucose + Maltotetraose  (cytosol)
   Genes: malZ

124. Maltodextrin glucosidase (maltotetraose)
   H2O + Maltotetraose -> D-Glucose + Maltotriose C18H32O16  (cytosol)
   Genes: malZ

125. Maltodextrin glucosidase (maltotriose), EC 3.2.1.20
   H2O + Maltotriose C18H32O16 -> D-Glucose + Maltose C12H22O11  (cytosol)
   Genes: malZ

126. Maltose O-acetyltransferase, EC 2.3.1.79
   Acetyl-CoA + Maltose C12H22O11 <-> Acetyl-maltose + Coenzyme A  (cytosol)
   Genes: maa

127. D-mannonate hydrolyase, EC 4.2.1.8
   D-Mannonate -> 2-Dehydro-3-deoxy-D-gluconate + H2O  (cytosol)
   Genes: uxuA

128. Ring 1,2-phenylacetyl-CoA epoxidase (NADPH)
   H+ + Nicotinamide adenine dinucleotide phosphate - reduced + O2 + Phenylacetyl-CoA -> H2O + Nicotinamide adenine dinucleotide phosphate + Ring 1,2-epoxyphenylacetyl-CoA  (cytosol)
   Genes: paaA and paaB and paaC and paaD and paaE

129. Ring 1,2-epoxyphenylacetyl-CoA isomerase (oxepin-CoA forming)
   Ring 1,2-epoxyphenylacetyl-CoA <-> 2-oxepin-2(3H)-ylideneacetyl-CoA  (cytosol)
   Genes: paaG

130. Oxepin-CoA hydrolase/ 3-oxo-5,6-dehydrosuberyl-CoA semialdehyde dehydrogenase (NADP+)
   2-oxepin-2(3H)-ylideneacetyl-CoA + 2 H2O + Nicotinamide adenine dinucleotide phosphate -> 3-oxo-5,6-dehydrosuberyl-CoA + 2 H+ + Nicotinamide adenine dinucleotide phosphate - reduced  (cytosol)
   Genes: paaZ

131. 2-Oxobutanoate formate lyase, EC 2.3.1, 2.3.1.54
   2-Oxobutanoate + Coenzyme A -> Formate + Propanoyl-CoA  (cytosol)
   Genes: (pflA and pflB) or (pflA and tdcE) or (pflA and pflB and grcA)

132. Formyl-CoA Transferase, EC 2.8.3.16
   Formyl-CoA(4-) + Oxalate <-> Formate + Oxalyl-CoA  (cytosol)
   Genes: frc

133. Oxalyl-CoA decarboxylase, EC 4.1.1.8
   H+ + Oxalyl-CoA -> CO2 + Formyl-CoA(4-)  (cytosol)
   Genes: oxc

134. Phosphofructokinase, EC 2.7.1.11, 2.7.1.144, 2.7.1.56
   ATP C10H12N5O13P3 + D-Tagatose 6-phosphate -> ADP C10H12N5O10P2 + H+ + D-Tagatose 1,6-biphosphate  (cytosol)
   Genes: pfkA

135. Phytase (periplasm)
   6 H2O + Myo-Inositol hexakisphosphate -> Myo-Inositol + 6 Phosphate  (periplasm)
   Genes: appA

136. Phosphopentomutase 2 (deoxyribose), EC 5.4.2.7
   2-Deoxy-D-ribose 1-phosphate <-> 2-Deoxy-D-ribose 5-phosphate  (cytosol)
   Genes: deoB

137. Deoxyribose-phosphate aldolase, EC 4.1.2.4
   2-Deoxy-D-ribose 5-phosphate -> Acetaldehyde + Glyceraldehyde 3-phosphate  (cytosol)
   Genes: deoC

138. Phenylpropanoate Dioxygenase, EC 1.14.12.19
   H+ + Nicotinamide adenine dinucleotide - reduced + O2 + Phenylpropanoate -> Cis-3-(3-carboxyethyl)-3,5-cyclohexadiene-1,2-diol + Nicotinamide adenine dinucleotide  (cytosol)
   Genes: hcaE and hcaF and hcaC and hcaD

139. 2,3-dihydroxyphenylpropionate dehydrogenase, EC 1.3.1.87
   Cis-3-(3-carboxyethyl)-3,5-cyclohexadiene-1,2-diol + Nicotinamide adenine dinucleotide -> 3-(2,3-Dihydroxyphenyl)propanoate + H+ + Nicotinamide adenine dinucleotide - reduced  (cytosol)
   Genes: hcaB

140. Ribose 1-phosphokinase
   ATP C10H12N5O13P3 + Alpha-D-Ribose 1-phosphate -> ADP C10H12N5O10P2 + H+ + D-Ribose 1,5-bisphosphate  (cytosol)

141. Ribose-1,5-bisphosphokinase, EC 2.7.4.23
   ATP C10H12N5O13P3 + D-Ribose 1,5-bisphosphate -> ADP C10H12N5O10P2 + 5-Phospho-alpha-D-ribose 1-diphosphate  (cytosol)
   Genes: phnN

142. Ribose 5-phosphate phosphatase
   H2O + Alpha-D-Ribose 5-phosphate -> Phosphate + D-Ribose  (periplasm)
   Genes: aphA

143. L(+)-tartrate dehydratase, EC 4.2.1.32
   L-tartrate -> H2O + Oxaloacetate  (cytosol)
   Genes: ttdA and ttdB

144. Taurine dioxygenase, EC 1.14.11.17
   2-Oxoglutarate + O2 + Taurine C2H7NO3S -> Aminoacetaldehyde + CO2 + H+ + Sulfite + Succinate  (cytosol)
   Genes: tauD

145. Uridine hydrolase, EC 3.2.2.3
   H2O + Uridine -> D-Ribose + Uracil  (cytosol)
   Genes: rihC or rihA or rihB

146. Xylose isomerase, EC 5.3.1.5
   D-Xylose <-> D-Xylulose  (cytosol)
   Genes: xylA

147. Xylulokinase, EC 2.7.1.17
   ATP C10H12N5O13P3 + D-Xylulose -> ADP C10H12N5O10P2 + H+ + D-Xylulose 5-phosphate  (cytosol)
   Genes: araB or xylB

148. L-rhamnose isomerase, EC 5.3.1.14
   L-Rhamnose <-> L-Rhamnulose  (cytosol)
   Genes: rhaA

149. Rhamnulokinase, EC 2.7.1.5
   ATP C10H12N5O13P3 + L-Rhamnulose -> ADP C10H12N5O10P2 + H+ + L-Rhamnulose 1-phosphate  (cytosol)
   Genes: rhaB